Reactions with no subsystem in an organism or community that the file does not name (part 7 of 8)
Subsystem of pairedModel_3B05_Kbase.sbml_B2R09_Kbase (ashi198/FBA_analysis), a genome-scale metabolic model of an organism or community that the file does not name. It holds 2043 reactions.

reaction | equation | compartment | EC | gene rule | PMID
L Proline NAD plus 5 oxidoreductase | NAD + L Proline ⇌ 2 H plus + NADH + 1 Pyrroline 5 carboxylate | cytosol_0 | - | - | -
Lysophospholipase L1 2 acylglycerophosphotidate n C16 1 periplasm | H2O + 1 hexadec 9 enoyl sn glycerol 3 phosphate ⇌ 2 H plus + hexadecenoate + Glycerol 3 phosphate | cytosol_0 | - | - | -
10 Formyltetrahydrofolate 5 phosphoribosylglycinamide formyltransferase | 10 Formyltetrahydrofolate + GAR ⇌ H plus + Tetrahydrofolate + N Formyl GAR | cytosol_0 | - | - | -
3 Hydroxytetradecanoly acyl carrier protein UDP N acetyl glucosamine 3 O 3 hydroxytetradecanoyltransferase | H plus + UDP N acetylglucosamine + HMA → ACP + UDP 3 O beta hydroxymyristoyl N acetylglucosamine | cytosol_0 | - | - | -
R08557 | NAD + Choline ⇌ H plus + NADH + Betaine aldehyde | cytosol_0 | - | - | -
enoyl acyl carrier protein reductase NADH n C18 0 | H plus + NADH + trans octadec 2 enoyl acyl carrier protein ⇌ NAD + Octadecanoyl ACP | cytosol_0 | - | - | -
ATP GMP phosphotransferase | H plus + ATP + GMP ⇌ ADP + GDP | cytosol_0 | - | - | -
N acetyl L glutamate 5 semialdehyde NADP plus 5 oxidoreductase phosphrylating | H plus + NADPH + n acetylglutamyl phosphate → Phosphate + NADP + 2 Acetamido 5 oxopentanoate | cytosol_0 | - | - | -
Propane 1 3 diol NAD plus 1 oxidoreductase | H plus + NADH + Propanal ⇌ NAD + Optal | cytosol_0 | - | - | -
urea 1 carboxylate amidohydrolase | 3 H plus + H2O + Allophanate → 2 CO2 + 2 NH3 | cytosol_0 | - | - | -
1 2 Carboxyphenylamino 1 deoxy D ribulose 5 phosphate carboxy lyasecyclizing | H plus + 1 2 carboxyphenylamino 1 deoxyribulose 5 phosphate → CO2 + H2O + Indoleglycerol phosphate | cytosol_0 | - | - | -
1S 2R 1 C indol 3 ylglycerol 3 phosphate D glyceraldehyde 3 phosphate lyase | Indoleglycerol phosphate ⇌ Glyceraldehyde3 phosphate + indol | cytosol_0 | - | - | -
L serine hydro lyase adding indole L tryptophan forming | L Serine + indol → H2O + L Tryptophan | cytosol_0 | - | - | -
L serine hydro lyase adding 1 C indol 3 ylglycerol 3 phosphate L tryptophan and glyceraldehyde 3 phosphate forming | L Serine + Indoleglycerol phosphate → H2O + Glyceraldehyde3 phosphate + L Tryptophan | cytosol_0 | - | - | -
pyruvate 2 oxobutanoate acetaldehydetransferase decarboxylating | H plus + Pyruvate + 2 Oxobutyrate → CO2 + 2 Aceto 2 hydroxybutanoate | cytosol_0 | - | - | -
Lysophospholipase L1 2 acylglycerophosphoglycerol n C18 1 periplasm | H2O + 1 Acyl sn glycero 3 phosphoglycerol octadec 11 enoyl ⇌ H plus + octadecenoate + Glycerophosphoglycerol | cytosol_0 | - | - | -
N R 4 Phosphopantothenoyl L cysteine carboxy lyase | H plus + R 4 Phosphopantothenoyl L cysteine → CO2 + Phosphopantetheine | cytosol_0 | - | - | -
ATP pantetheine 4 phosphate adenylyltransferase | ATP + Phosphopantetheine → PPi + Dephospho CoA | cytosol_0 | - | - | -
ATP dephospho CoA 3 phosphotransferase | ATP + Dephospho CoA → H plus + ADP + CoA | cytosol_0 | - | - | -
CMP 3 deoxy D manno oct 2 ulosonate lipid IVA 3 deoxy D manno oct 2 ulosonate transferase | Lipid IVA + CMP KDO ⇌ H plus + CMP + KDO lipid IVA | cytosol_0 | - | - | -
Lysophospholipase L1 2 acylglycerophosphotidate n C14 0 periplasm | H2O + 1 tetradecanoyl sn glycerol 3 phosphate ⇌ H plus + Glycerol 3 phosphate + Myristic acid | cytosol_0 | - | - | -
ATP dTMP phosphotransferase | H plus + ATP + dTMP ⇌ ADP + dTDP | cytosol_0 | - | - | -
ATP dTDP phosphotransferase | ATP + dTDP ⇌ ADP + TTP | cytosol_0 | - | - | -
NAD kinase dTTP | NAD + TTP → H plus + NADP + dTDP | cytosol_0 | - | - | -
3R 3 Hydroxybutanoyl acyl carrier protein hydro lyase | R 3 Hydroxydecanoyl acyl carrier protein ⇌ H plus + H2O + 2E Decenoyl acp | cytosol_0 | - | - | -
2 3 Dihydroxy 3 methylbutanoate NADP plus oxidoreductase isomerizing | H plus + NADPH + ALCTT ⇌ NADP + 2 3 Dihydroxy isovalerate | cytosol_0 | - | - | -
2 3 Dihydroxy 3 methylbutanoate hydro lyase | 2 3 Dihydroxy isovalerate → H2O + 3 Methyl 2 oxobutanoate | cytosol_0 | - | - | -
5 10 Methylenetetrahydrofolate 3 methyl 2 oxobutanoate hydroxymethyltransferase | H2O + 3 Methyl 2 oxobutanoate + 5 10 Methylenetetrahydrofolate ⇌ Tetrahydrofolate + 2 Dehydropantoate | cytosol_0 | - | - | -
10 Formyltetrahydrofolate 5 phosphoribosyl 5 amino 4 imidazolecarboxamide formyltransferase | 10 Formyltetrahydrofolate + AICAR ⇌ Tetrahydrofolate + FAICAR | cytosol_0 | - | - | -
5 6 7 8 tetrahydrofolate NADP plus oxidoreductase | NADP + Tetrahydrofolate ⇌ H plus + NADPH + Dihydrofolate | cytosol_0 | - | - | -
2 3 4 5 Tetrahydrodipicolinate NADP plus oxidoreductase | NADP + tetrahydrodipicolinate ⇌ H plus + NADPH + Dihydrodipicolinate | cytosol_0 | - | - | -
Lysophospholipase L2 2 acylglycerophosphoglycerol n C16 1 | H2O + 2 Acyl sn glycero 3 phosphoglycerol hexadec 9 enoyl ⇌ H plus + hexadecenoate + Glycerophosphoglycerol | cytosol_0 | - | - | -
5 methyl trans hex 2 enoyl ACP NAD plus oxidoreductase A specific | H plus + NADH + 5 methyl trans hex 2 enoyl ACP → NAD + 5 methyl hexanoyl ACP | cytosol_0 | - | - | -
NADPH oxidized thioredoxin oxidoreductase | H plus + NADPH + trdox ⇌ NADP + trdrd | cytosol_0 | - | - | -
AMP sulfite thioredoxin disulfide oxidoreductaseadenosine 5 phosphosulfate forming | trdrd + APS → H plus + AMP + Sulfite + trdox | cytosol_0 | - | - | -
3 oxo glutaryl acp methyl ester reductase | H plus + NADPH + 3 Ketoglutaryl ACP methyl ester ⇌ NADP + 3 Hydroxyglutaryl ACP methyl ester | cytosol_0 | - | - | -
RXN 11477c | 3 Hydroxyglutaryl ACP methyl ester → H2O + Enoylglutaryl ACP methyl esters | cytosol_0 | - | - | -
RXN 11478c | H plus + NADPH + Enoylglutaryl ACP methyl esters ⇌ NADP + Glutaryl ACP methyl esters | cytosol_0 | - | - | -
RXN 11479c | Malonyl acyl carrierprotein + Glutaryl ACP methyl esters → CO2 + ACP + 3 Ketopimeloyl ACP methyl esters | cytosol_0 | - | - | -
3 oxo pimeloyl acp methyl ester reductase | H plus + NADPH + 3 Ketopimeloyl ACP methyl esters ⇌ NADP + 3 hydroxypimeloyl ACP methyl esters | cytosol_0 | - | - | -
RXN 11481c | 3 hydroxypimeloyl ACP methyl esters → H2O + Enoylpimeloyl ACP methyl esters | cytosol_0 | - | - | -
RXN 11482c | H plus + NADPH + Enoylpimeloyl ACP methyl esters ⇌ NADP + Pimelyl acyl carrier protein methyl ester | cytosol_0 | - | - | -
trimethylamine corrinoid protein Co methyltransferase | H plus + CH33N + MttC Proteins ⇌ CH32NH + Methylated MttC Proteins | cytosol_0 | - | - | -
rxn41896 | H2O + Precursor Z + 2 Thiocarboxylated MPT synthases ⇌ 4 H plus + Molybdopterin + 2 Thi S | cytosol_0 | - | - | -
rxn45425 | S Adenosyl L methionine + GTP + Donor H2 ⇌ H plus + L Methionine + 5 Deoxyadenosine + Acceptor + 8S 3 8 cyclo 7 8 dihydroguanosine 5 triphosphate | cytosol_0 | - | - | -
L aspartate 4 semialdehyde hydro lyase adding pyruvate and cyclizing 2S 4S 4 hydroxy 2 3 4 5 tetrahydrodipicolinate forming | Pyruvate + L Aspartate4 semialdehyde ⇌ H plus + H2O + 2S 4S 4 Hydroxy 2 3 4 5 tetrahydrodipicolinate | cytosol_0 | - | - | -
rxn41287 | O2 + FMNH2 ⇌ H plus + D Erythrose4 phosphate + Dimethylbenzimidazole + dialurate | cytosol_0 | - | - | -
2 3 4 5 tetrahydrodipicolinate NADP plus 4 oxidoreductase | H2O + NADP + tetrahydrodipicolinate ⇌ H plus + NADPH + 2S 4S 4 Hydroxy 2 3 4 5 tetrahydrodipicolinate | cytosol_0 | - | - | -
adenylyl molybdopterin molybdate molybdate transferase AMP forming | H plus + Molybdate + Adenylated molybdopterin → AMP + H2O + Molybdoenzyme molybdenum cofactor | cytosol_0 | - | - | -
molybdenum cofactor cytidylyltransferase | CTP + Molybdoenzyme molybdenum cofactor ⇌ PPi + Mast cell degranulating peptide | cytosol_0 | - | - | -
MobA | GTP + Molybdoenzyme molybdenum cofactor ⇌ PPi + MGD | cytosol_0 | - | - | -
rxn41683 | H plus + Molybdopterin + Molybdoenzyme molybdenum cofactor ⇌ H2O + bismolybdenum cofactor | cytosol_0 | - | - | -
rxn44539 | 2 GTP + bismolybdenum cofactor ⇌ 2 PPi + MoDtpp mGDP2 | cytosol_0 | - | - | -
thiazole synthase | H plus + 2 H2O + 2 2R 5Z 2 Carboxy 4 methylthiazol 52H ylideneethyl phosphate + Thi S → 1 deoxy D xylulose5 phosphate + Iminoglycine + Thiocarboxyadenylated ThiS Proteins | cytosol_0 | - | - | -
2 5 diamino 6 ribitylamino 43H pyrimidinone 5 phosphate deaminase | H plus + H2O + 2 5 diamino 6 ribitylamino 43H pyrimidinone 5 phosphate → NH3 + 5 Amino 6 5 phosphoribitylaminouracil | cytosol_0 | - | - | -
2 3 4 5 tetrahydrodipicolinate NAD plus 4 oxidoreductase | NAD + H2O + tetrahydrodipicolinate ⇌ H plus + NADH + 2S 4S 4 Hydroxy 2 3 4 5 tetrahydrodipicolinate | cytosol_0 | - | - | -
7 aminomethyl 7 carbaguanine NADP plus oxidoreductase | 2 NADP + Base Q ⇌ 3 H plus + 2 NADPH + 7 Cyano 7 deazaguanine | cytosol_0 | - | - | -
O Succinyl L homoserine succinate lyase adding cysteine | L Cysteine + O Succinyl L homoserine ⇌ H plus + Succinate + L Cystathionine | cytosol_0 | - | - | -
fumarate reductase | Fumarate + 2 Demethylmenaquinol 8 ⇌ Succinate + 2 Demethylmenaquinone 8 | cytosol_0 | - | - | -
succinyl CoA acetoacetate CoA transferase | Succinyl CoA + Acetoacetate ⇌ Acetoacetyl CoA + Succinate | cytosol_0 | - | - | -
N Succinyl LL 2 6 diaminoheptanedioate amidohydrolase | H2O + N Succinyl L 2 6 diaminopimelate ⇌ Succinate + LL 2 6 Diaminopimelate | cytosol_0 | - | - | -
LL 2 6 Diaminoheptanedioate 2 epimerase | LL 2 6 Diaminopimelate ⇌ meso 2 6 Diaminopimelate | cytosol_0 | - | - | -
UDP N acetylmuramoyl L alanyl D glutamate L meso 2 6 diaminoheptanedioate gamma ligase ADP forming | ATP + meso 2 6 Diaminopimelate + UDP N acetylmuramoyl L alanyl D glutamate → H plus + ADP + Phosphate + UDP N acetylmuramoyl L alanyl D gamma glutamyl meso 2 6 diaminopimelate | cytosol_0 | - | - | -
rxn43581 | H2O + 1 Hydroxy 2 methyl 2 butenyl 4 diphosphate + Oxidized flavodoxins ⇌ 2 H plus + 2 C methyl D erythritol2 4 cyclodiphosphate + Reduced flavodoxins | cytosol_0 | - | - | -
enterochelin synthase | 3 2 3 Dihydroxybenzoyladenylate + 3 L Seryladenylate ⇌ 9 H plus + 6 AMP + Enterobactin | cytosol_0 | - | - | -
menaquinone biosynthesis protein related | H plus + 2 Oxoglutarate + Isochorismate → CO2 + Pyruvate + SHCHC | cytosol_0 | - | - | -
2 Aminoethylphosphonate pyruvate aminotransferase | Pyruvate + Ciliatine ⇌ L Alanine + Phosphonoacetaldehyde | cytosol_0 | - | - | -
RXN0 6975c | H2O + ala L asp L ⇌ L Aspartate + L Alanine | cytosol_0 | - | - | -
alanine racemase | L Alanine ⇌ D Alanine | cytosol_0 | - | - | -
murein D D carboxypeptidase murein5p4p periplasm | H2O + two linked disacharide pentapeptide and tetrapeptide murein units uncrosslinked middle of chain ⇌ two linked disacharide tetrapeptide murein units uncrosslinked middle of chain + D Alanine | cytosol_0 | - | - | -
D alanine D alanine ligase ADP forming | ATP + 2 D Alanine → H plus + ADP + Phosphate + Ala | cytosol_0 | - | - | -
rhamnosyltransferase I LPS core biosynthesis | 4 H plus + dTDP rhamnose + kdo phospho heptosyl phospho heptosyl heptosyl kdo2 lipidA → dTDP + inner core oligosaccharide lipid A | cytosol_0 | - | - | -
2 Octaprenyl 3 methyl 6 methoxy 1 4 benzoquinone NADPH2 oxygen oxidoreductase | H plus + NADPH + O2 + 2 Octaprenyl 3 methyl 6 methoxy 1 4 benzoquinone → H2O + NADP + 2 Octaprenyl 3 methyl 5 hydroxy 6 methoxy 1 4 benzoquinone | cytosol_0 | - | - | -
3 octaprenyl 4 hydroxybenzoate carboxy lyase | H plus + 3 Octaprenyl 4 hydroxybenzoate → CO2 + 2 Octaprenylphenol | cytosol_0 | - | - | -
2 octaprenylphenol hydroxylase | O2 + 2 2 Octaprenylphenol → 2 2 Octaprenyl 6 hydroxyphenol | cytosol_0 | - | - | -
2C methyl D erythritol 2 4 cyclodiphosphate dehydratase | H plus + NADH + 2 C methyl D erythritol2 4 cyclodiphosphate → NAD + H2O + 1 Hydroxy 2 methyl 2 butenyl 4 diphosphate | cytosol_0 | - | - | -
Phosphatidylserine decarboxylase n C18 0 | 2 H plus + phosphatidylserine dioctadecanoyl → CO2 + phosphatidylethanolamine dioctadecanoyl | cytosol_0 | - | - | -
UDP N acetylmuramoyl L alanyl D glutamyl L lysine alanyl D alanine | ATP + Ala + UDP N acetylmuramoyl L alanyl gamma D glutamyl L lysine → H plus + ADP + Phosphate + UDPMurAcoyl L Ala D gamma Glu L Lys D Ala D Ala | cytosol_0 | - | - | -
UDP N acetylmuramoyl L alanyl D glutamyl meso 2 6 diaminoheptanedioate D alanyl D alanine ligaseADP forming | ATP + UDP N acetylmuramoyl L alanyl D gamma glutamyl meso 2 6 diaminopimelate + Ala → H plus + ADP + Phosphate + UDP N acetylmuramoyl L alanyl D glutamyl 6 carboxy L lysyl D alanyl D alanine | cytosol_0 | - | - | -
murein D D carboxypeptidase murein5px4p periplasm | H2O + two disacharide linked murein units pentapeptide crosslinked tetrapeptide A2pm D ala middle of chain ⇌ two disacharide linked murein units tetrapeptide corsslinked tetrapeptide A2pm D ala middle of chain + D Alanine | cytosol_0 | - | - | -
murein D D endopeptidase murein4px4p periplasm | H2O + two disacharide linked murein units tetrapeptide corsslinked tetrapeptide A2pm D ala middle of chain ⇌ two linked disacharide tetrapeptide murein units uncrosslinked middle of chain | cytosol_0 | - | - | -
RXN0 6978c | H2O + Ala His ⇌ L Histidine + L Alanine | cytosol_0 | - | - | -
L histidine ammonia lyase urocanate forming | L Histidine → NH3 + Urocanate | cytosol_0 | - | - | -
ATP L aspartate 4 phosphotransferase | ATP + L Aspartate ⇌ ADP + 4 Phospho L aspartate | cytosol_0 | - | - | -
IMP L aspartate ligase GDP forming | L Aspartate + GTP + IMP → 2 H plus + Phosphate + Adenylosuccinate + GDP | cytosol_0 | - | - | -
aspartate racemase | L Aspartate ⇌ D Aspartate | cytosol_0 | - | - | -
1 5 Phosphoribosyl 5 amino 4 carboxyimidazole L aspartate ligase ADP forming | ATP + L Aspartate + 5 Phosphoribosyl 4 carboxy 5 aminoimidazole → H plus + ADP + Phosphate + SAICAR | cytosol_0 | - | - | -
carbamoyl phosphate L aspartate carbamoyltransferase | L Aspartate + Carbamoylphosphate → H plus + Phosphate + N Carbamoyl L aspartate | cytosol_0 | - | - | -
L Aspartate ammonia lyase | L Aspartate ⇌ Fumarate + NH3 | cytosol_0 | - | - | -
R07399 | Acetyl CoA + H2O + Pyruvate → H plus + CoA + D Citramalate | cytosol_0 | - | - | -
pyruvate NAD plus 2 oxidoreductase CoA acetylating | NAD + CoA + Pyruvate → NADH + Acetyl CoA + CO2 | cytosol_0 | - | - | -
Octanoyl CoA acetyl CoA C acyltransferase | Acetyl CoA + Octanoyl CoA ⇌ CoA + 3 Oxodecanoyl CoA | cytosol_0 | - | - | -
Decanoyl CoA acetyl CoA C acyltransferase | Acetyl CoA + Decanoyl CoA ⇌ CoA + 3 Oxododecanoyl CoA | cytosol_0 | - | - | -
Acetyl CoA carbon dioxide ligase ADP forming | ATP + Acetyl CoA + H2CO3 → H plus + ADP + Phosphate + Malonyl CoA | cytosol_0 | - | - | -
acetyl CoA propanoyl CoA 2 C acetyltransferase | Acetyl CoA + Propionyl CoA ⇌ CoA + 2 Methylacetoacetyl CoA | cytosol_0 | - | - | -
Acetyl CoA D glucosamine 1 phosphate N acetyltransferase | Acetyl CoA + D Glucosamine1 phosphate → H plus + CoA + N Acetyl D glucosamine1 phosphate | cytosol_0 | - | - | -
UTP N acetyl alpha D glucosamine 1 phosphate uridylyltransferase | UTP + N Acetyl D glucosamine1 phosphate → PPi + UDP N acetylglucosamine | cytosol_0 | - | - | -
UDP N acetyl D glucosamine 2 epimerase | UDP N acetylglucosamine + H2O → UDP + N Acetyl D mannosamine | cytosol_0 | - | - | -
UDP N acetyl D glucosamine 2 epimerase | UDP N acetylglucosamine ⇌ UDP N acetyl D mannosamine | cytosol_0 | - | - | -
UDP N acetyl D glucosamine N acetyl alpha D muramyloyl L Ala gamma D Glu L Lys D Ala D Ala diphosphoundecaprenol 4 beta N acetylglucosaminlytransferase | UDP N acetylglucosamine + MurAcoyl L Ala D gamma Glu L Lys D Ala D Ala diphospho undecaprenol ⇌ UDP + Undecaprenyl diphospho N acetylmuramoyl N acetylglucosamine L alanyl gamma D glutamyl L lysyl D alanyl D alanine | cytosol_0 | - | - | -
Undecaprenyl diphospho N acetylmuramoyl N acetylglucosamine L alanyl gamma D glutamyl L lysyl D alanyl D alanine ammonia ligase ADP forming | ATP + NH3 + Undecaprenyl diphospho N acetylmuramoyl N acetylglucosamine L alanyl gamma D glutamyl L lysyl D alanyl D alanine → H plus + ADP + Phosphate + Undecaprenyl diphospho N acetylmuramoyl N acetylglucosamine L alanyl D isoglutaminyl L lysyl D alanyl D alanine | cytosol_0 | - | - | -
S 3 hydroxy 3 methylglutaryl CoA acetoacetate lyase acetyl CoA forming | HMG CoA ⇌ Acetyl CoA + Acetoacetate | cytosol_0 | - | - | -
Lauroyl CoA acetyl CoA C acyltransferase | Acetyl CoA + Lauroyl CoA ⇌ CoA + 3 Oxotetradecanoyl CoA | cytosol_0 | - | - | -
Acetyl CoA glycine C acetyltransferase | Glycine + Acetyl CoA → CoA + L 2 Amino acetoacetate | cytosol_0 | - | - | -
Acetoacetate CoA ligase AMP forming | ATP + CoA + Acetoacetate → PPi + H plus + AMP + Acetoacetyl CoA | cytosol_0 | - | - | -
1R 6R 6 hydroxy 2 succinylcyclohexa 2 4 diene 1 carboxylate hydrolyase 2 succinylbenzoate forming | SHCHC → H2O + Succinylbenzoate | cytosol_0 | - | - | -
O Succinylbenzoate CoA ligase AMP forming | ATP + CoA + Succinylbenzoate → PPi + H plus + AMP + Succinylbenzoyl CoA | cytosol_0 | - | - | -
O Succinylbenzoyl CoA 1 4 dihydroxy 2 naphthoate lyase | Succinylbenzoyl CoA → CoA + 1 4 Dihydroxy 2 naphthoate | cytosol_0 | - | - | -
1 4 dihydroxy 2 naphthoate octaprenyltransferase | Farnesylfarnesylgeraniol + 1 4 Dihydroxy 2 naphthoate → PPi + CO2 + 2 Demethylmenaquinol 8 | cytosol_0 | - | - | -
2 Phospho 4 cytidine 5 diphospho 2 C methyl D erythritol CMP lyase cyclizing | 2 phospho 4 cytidine5 diphospho 2 C methyl D erythritol ⇌ CMP + 2 C methyl D erythritol2 4 cyclodiphosphate | cytosol_0 | - | - | -
anaerobic glycerol 3 phosphate dehydrogenase | Glycerol 3 phosphate + 2 Demethylmenaquinone 8 → Glycerone phosphate + 2 Demethylmenaquinol 8 | cytosol_0 | - | - | -
Glycerone phosphate phosphohydrolase | H2O + Glycerone phosphate → Phosphate + Glycerone | cytosol_0 | - | - | -
Glycolate oxidase | Glycolate + 2 Demethylmenaquinone 8 → Glyoxalate + 2 Demethylmenaquinol 8 | cytosol_0 | - | - | -
RXN 13329c | NH3 + Glyoxalate → H2O + Iminoglycine | cytosol_0 | - | - | -
RXN 8961c | 2R 3S beta methylmalyl CoA ⇌ Propionyl CoA + Glyoxalate | cytosol_0 | - | - | -
propanoyl CoA phosphate propanoyltransferase | Phosphate + Propionyl CoA ⇌ CoA + Propionyl phosphate | cytosol_0 | - | - | -
2 Methyl 3 oxopropanoate NAD plus oxidoreductase CoA propanoylating | NAD + CoA + 3 Oxo 2 methylpropanoate ⇌ NADH + CO2 + Propionyl CoA | cytosol_0 | - | - | -
Propanoyl CoA carbon dioxide ligase ADP forming | ATP + Propionyl CoA + H2CO3 → H plus + ADP + Phosphate + D methylmalonyl CoA | cytosol_0 | - | - | -
propanoyl CoA NADP plus 2 oxidoreductase | NADPH + Acrylyl CoA ⇌ NADP + Propionyl CoA | cytosol_0 | - | - | -
S adenosylmethione 2 demethylmenaquinone methyltransferase | S Adenosyl L methionine + 2 Demethylmenaquinone 8 → H plus + S Adenosyl homocysteine + Menaquinone 8 | cytosol_0 | - | - | -
glycerol 3 phosphate dehydrogenase menaquinone 8 | Glycerol 3 phosphate + Menaquinone 8 → Glycerone phosphate + Menaquinol 8 | cytosol_0 | - | - | -
dihydroorotic acid menaquinone 8 | S Dihydroorotate + Menaquinone 8 → Orotate + Menaquinol 8 | cytosol_0 | - | - | -
Orotidine 5 phosphate diphosphate phospho alpha D ribosyl transferase | PRPP + Orotate → PPi + H plus + Orotidylic acid | cytosol_0 | - | - | -
L Lactate dehydrogenase menaquinone | Menaquinone 8 + L Lactate → Pyruvate + Menaquinol 8 | cytosol_0 | - | - | -
L serine hydro lyase adding homocysteine L cystathionine forming | L Serine + Homocysteine ⇌ H2O + L Cystathionine | cytosol_0 | - | - | -
rxn45996 | H2O + 8S 3 8 cyclo 7 8 dihydroguanosine 5 triphosphate ⇌ PPi + Precursor Z | cytosol_0 | - | - | -
thiocarboxylated molybdopterin synthase cyclic pyranopterin monophosphate sulfurtransferase | Molybdopterin + 2 MPT Synthases → H2O + Precursor Z + 2 Thiocarboxylated MPT synthases | cytosol_0 | - | - | -
peptide methionine thioredoxin disulfide S oxidoreductase | H2O + trdox + Peptide L methionine ⇌ trdrd + Peptide L methionine R S oxide | cytosol_0 | - | - | -
adenosine 3 5 bisphosphate sulfite oxidized thioredoxin oxidoreductase 3 phosphoadenosine 5 phosphosulfate forming | trdrd + 3 phosphoadenylylsulfate → H plus + Sulfite + trdox + Adenosine 3 5 bisphosphate | cytosol_0 | - | - | -
2 Deoxyguanosine 5 diphosphate oxidized thioredoxin 2 oxidoreductase | trdrd + GDP → H2O + trdox + dGDP | cytosol_0 | - | - | -
hydrogen peroxide reductase thioredoxin | H2O2 + trdrd → 2 H2O + trdox | cytosol_0 | - | - | -
2 Deoxyadenosine 5 diphosphate oxidized thioredoxin 2 oxidoreductase | ADP + trdrd → H2O + trdox + dADP | cytosol_0 | - | - | -
ATP dADP phosphotransferase | ATP + dADP ⇌ ADP + dATP | cytosol_0 | - | - | -
2 Deoxyuridine 5 triphosphate oxydized thioredoxin 2 oxidoreductase | CTP + trdrd → dCTP + H2O + trdox | cytosol_0 | - | - | -
Glycerophosphodiester phosphodiesterase | H2O + Glycerophosphoglycerol → H plus + Glycerol 3 phosphate + Glycerol | cytosol_0 | - | - | -
sn glycerol 3 phosphate ubiquinone 8 oxidoreductase | Ubiquinone 8 + Glycerol 3 phosphate → Ubiquinol 8 + Glycerone phosphate | cytosol_0 | - | - | -
isopentadecanoyl CDPdiacylglycerol sn glycerol 3 phosphate 3 phosphatidyltransferase | Glycerol 3 phosphate + CDP 1 2 diisopentadecanoylglycerol ⇌ CMP + Diisopentadecanoylphosphatidylglycerophosphate | cytosol_0 | - | - | -
isopentadecanoyl Phosphatidylglycerophosphate phosphohydrolase | H2O + Diisopentadecanoylphosphatidylglycerophosphate → H plus + Phosphate + Diisopentadecanoylphosphatidylglycerol | cytosol_0 | - | - | -
anteisopentadecanoyl CDPdiacylglycerol sn glycerol 3 phosphate 3 phosphatidyltransferase | Glycerol 3 phosphate + CDP 1 2 dianteisopentadecanoylglycerol ⇌ CMP + Dianteisopentadecanoylphosphatidylglycerophosphate | cytosol_0 | - | - | -
anteisopentadecanoyl Phosphatidylglycerophosphate phosphohydrolase | H2O + Dianteisopentadecanoylphosphatidylglycerophosphate → H plus + Phosphate + Dianteisopentadecanoylphosphatidylglycerol | cytosol_0 | - | - | -
Phosphatidylglycerol synthase n C16 0 | Glycerol 3 phosphate + CDP 1 2 dihexadecanoylglycerol ⇌ CMP + Phosphatidylglycerophosphate dihexadecanoyl | cytosol_0 | - | - | -
phosphatidylglycerol phosphate phosphatase periplasm n C16 0 | H2O + Phosphatidylglycerophosphate dihexadecanoyl → H plus + Phosphate + Phosphatidylglycerol dihexadecanoyl | cytosol_0 | - | - | -
Phosphatidylglycerol synthase n C18 1 | Glycerol 3 phosphate + CDP 1 2 dioctadec 11 enoylglycerol ⇌ CMP + Phosphatidylglycerophosphate dioctadec 11 enoyl | cytosol_0 | - | - | -
phosphatidylglycerol phosphate phosphatase periplasm n C18 1 | H2O + Phosphatidylglycerophosphate dioctadec 11 enoyl → H plus + Phosphate + Phosphatidylglycerol dioctadec 11 enoyl | cytosol_0 | - | - | -
isohexadecanoyl CDPdiacylglycerol sn glycerol 3 phosphate 3 phosphatidyltransferase | Glycerol 3 phosphate + CDP 1 2 diisohexadecanoylglycerol ⇌ CMP + Diisohexadecanoylphosphatidylglycerophosphate | cytosol_0 | - | - | -
isohexadecanoyl Phosphatidylglycerophosphate phosphohydrolase | H2O + Diisohexadecanoylphosphatidylglycerophosphate → H plus + Phosphate + Diisohexadecanoylphosphatidylglycerol | cytosol_0 | - | - | -
glycerol 3 phosphate acyltransferase C12 0 | Glycerol 3 phosphate + Dodecanoyl ACP → ACP + 1 dodecanoyl sn glycerol 3 phosphate | cytosol_0 | - | - | -
Phosphatidylglycerol synthase n C18 0 | Glycerol 3 phosphate + CDP 1 2 dioctadecanoylglycerol ⇌ CMP + Phosphatidylglycerophosphate dioctadecanoyl | cytosol_0 | - | - | -
phosphatidylglycerol phosphate phosphatase periplasm n C18 0 | H2O + Phosphatidylglycerophosphate dioctadecanoyl → H plus + Phosphate + Phosphatidylglycerol dioctadecanoyl | cytosol_0 | - | - | -
stearoyl cardiolipin synthase | 2 Phosphatidylglycerol dioctadecanoyl → Glycerol + Stearoylcardiolipin B subtilis | cytosol_0 | - | - | -
ATP glycerol 3 phosphotransferase | ATP + Glycerol → H plus + ADP + Glycerol 3 phosphate | cytosol_0 | - | - | -
Phosphatidylglycerol synthase n C14 1 | Glycerol 3 phosphate + CDP 1 2 ditetradec 7 enoylglycerol ⇌ CMP + Phosphatidylglycerophosphate ditetradec 7 enoyl | cytosol_0 | - | - | -
phosphatidylglycerol phosphate phosphatase periplasm n C14 1 | H2O + Phosphatidylglycerophosphate ditetradec 7 enoyl → H plus + Phosphate + Phosphatidylglycerol ditetradec 7 enoyl | cytosol_0 | - | - | -
anteisoheptadecanoyl CDPdiacylglycerol sn glycerol 3 phosphate 3 phosphatidyltransferase | Glycerol 3 phosphate + CDP 1 2 dianteisoheptadecanoylglycerol ⇌ CMP + Dianteisoheptadecanoylphosphatidylglycerophosphate | cytosol_0 | - | - | -
anteisoheptadecanoyl Phosphatidylglycerophosphate phosphohydrolase | H2O + Dianteisoheptadecanoylphosphatidylglycerophosphate → H plus + Phosphate + Dianteisoheptadecanoylphosphatidylglycerol | cytosol_0 | - | - | -
Phosphatidylglycerol synthase n C14 0 | Glycerol 3 phosphate + CDP 1 2 ditetradecanoylglycerol ⇌ CMP + Phosphatidylglycerophosphate ditetradecanoyl | cytosol_0 | - | - | -
phosphatidylglycerol phosphate phosphatase periplasm n C14 0 | H2O + Phosphatidylglycerophosphate ditetradecanoyl → H plus + Phosphate + Phosphatidylglycerol ditetradecanoyl | cytosol_0 | - | - | -
isoheptadecanoyl CDPdiacylglycerol sn glycerol 3 phosphate 3 phosphatidyltransferase | Glycerol 3 phosphate + CDP 1 2 diisoheptadecanoylglycerol ⇌ CMP + Diisoheptadecanoylphosphatidylglycerophosphate | cytosol_0 | - | - | -
isoheptadecanoyl Phosphatidylglycerophosphate phosphohydrolase | H2O + Diisoheptadecanoylphosphatidylglycerophosphate → H plus + Phosphate + Diisoheptadecanoylphosphatidylglycerol | cytosol_0 | - | - | -
isotetradecanoyl CDPdiacylglycerol sn glycerol 3 phosphate 3 phosphatidyltransferase | Glycerol 3 phosphate + CDP 1 2 diisotetradecanoylglycerol ⇌ CMP + Diisotetradecanoylphosphatidylglycerophosphate | cytosol_0 | - | - | -
isotetradecanoyl Phosphatidylglycerophosphate phosphohydrolase | H2O + Diisotetradecanoylphosphatidylglycerophosphate → H plus + Phosphate + Diisotetradecanoylphosphatidylglycerol | cytosol_0 | - | - | -
Phosphatidylglycerol synthase n C12 0 | Glycerol 3 phosphate + CDP 1 2 didodecanoylglycerol ⇌ CMP + Phosphatidylglycerophosphate didodecanoyl | cytosol_0 | - | - | -
phosphatidylglycerol phosphate phosphatase periplasm n C14 0 | H2O + Phosphatidylglycerophosphate didodecanoyl → H plus + Phosphate + Phosphatidylglycerol didodecanoyl | cytosol_0 | - | - | -
Phosphatidylglycerol synthase n C16 1 | Glycerol 3 phosphate + CDP 1 2 dihexadec 9 enoylglycerol ⇌ CMP + Phosphatidylglycerophosphate dihexadec 9 enoyl | cytosol_0 | - | - | -
phosphatidylglycerol phosphate phosphatase periplasm n C16 1 | H2O + Phosphatidylglycerophosphate dihexadec 9 enoyl → H plus + Phosphate + Phosphatidylglycerol dihexadec 9 enoyl | cytosol_0 | - | - | -
fatty acid CoA ligase hexadecenoate peroxisomal | ATP + CoA + hexadecenoate → PPi + AMP + Hexadecenoyl CoA | cytosol_0 | - | - | -
IMP 1 2 hydrolase decyclizing | H2O + IMP ⇌ FAICAR | cytosol_0 | - | - | -
decenoyl acyl carrier protein delta2 trans delta3 cis isomerase | 2E Decenoyl acp ⇌ cis 3 Decenoyl acyl carrier protein | cytosol_0 | - | - | -
dTTP alpha D glucose 1 phosphate thymidylyltransferase | TTP + Glucose 1 phosphate → PPi + dTDPglucose | cytosol_0 | - | - | -
dTDPglucose 4 6 hydro lyase | dTDPglucose → H2O + dTDP 4 oxo 6 deoxy D glucose | cytosol_0 | - | - | -
dTDP 4 dehydro 6 deoxy D glucose 3 5 epimerase | dTDP 4 oxo 6 deoxy D glucose ⇌ dTDP 4 oxo L rhamnose | cytosol_0 | - | - | -
RXN0 5107c | H2O + TTP → PPi + 2 H plus + dTMP | cytosol_0 | - | - | -
Thymidylate 5 phosphohydrolase | H2O + dTMP → Phosphate + Thymidine | cytosol_0 | - | - | -
fatty acid CoA ligase octadecenoate | ATP + CoA + octadecenoate → PPi + AMP + Octadecenoyl CoA | cytosol_0 | - | - | -
5 Phosphoribosylformylglycinamide L glutamine amido ligase ADP forming | ATP + H2O + L Glutamine + N Formyl GAR → H plus + ADP + Phosphate + L Glutamate + 5 Phosphoribosylformylglycinamidine | cytosol_0 | - | - | -
O Phospho 4 hydroxy L threonine 2 oxoglutarate aminotransferase | 2 Oxoglutarate + 4 Phosphonooxy threonine ⇌ L Glutamate + 2 Oxo 3 hydroxy 4 phosphobutanoate | cytosol_0 | - | - | -
2 Formamido N1 5 phosphoribosylacetamidine cyclo ligase ADP forming | ATP + 5 Phosphoribosylformylglycinamidine → H plus + ADP + Phosphate + AIR | cytosol_0 | - | - | -
5 amino 1 5 phospho D ribosylimidazole carbon dioxide ligase ADP forming | ATP + H2CO3 + AIR → H plus + ADP + Phosphate + 5 phosphoribosyl 5 carboxyaminoimidazole | cytosol_0 | - | - | -
5 carboxyamino 1 5 phospho D ribosylimidazole carboxymutase | 5 phosphoribosyl 5 carboxyaminoimidazole ⇌ 5 Phosphoribosyl 4 carboxy 5 aminoimidazole | cytosol_0 | - | - | -
RXN0 6983c | H2O + Gly Gln ⇌ Glycine + L Glutamine | cytosol_0 | - | - | -
Gly Try aminopeptidase | H2O + Gly Tyr ⇌ Glycine + L Tyrosine | cytosol_0 | - | - | -
Gly Cys aminopeptidase | H2O + Gly Cys ⇌ Glycine + L Cysteine | cytosol_0 | - | - | -
Gly Leu aminopeptidase | H2O + Gly Leu ⇌ Glycine + L Leucine | cytosol_0 | - | - | -
L cysteinylglycine dipeptidase | H2O + Cys Gly ⇌ Glycine + L Cysteine | cytosol_0 | - | - | -
5 Phospho D ribosylamine glycine ligase ADP forming | ATP + Glycine + 5 Phosphoribosylamine → H plus + ADP + Phosphate + GAR | cytosol_0 | - | - | -
L threonine acetaldehyde lyase glycine forming | L Threonine ⇌ Glycine + Acetaldehyde | cytosol_0 | - | - | -
L Allothreonine acetaldehyde lyase | L Allothreonine ⇌ Glycine + Acetaldehyde | cytosol_0 | - | - | -
methionyl aminopeptidase | H2O + gly asn L ⇌ Glycine + L Asparagine | cytosol_0 | - | - | -
glycine oxidase | Glycine + O2 → H2O2 + Iminoglycine | cytosol_0 | - | - | -
Acetaldehyde NAD plus oxidoreductase | NAD + H2O + Acetaldehyde → 2 H plus + NADH + Acetate | cytosol_0 | - | - | -
5 phosphoribosylamine diphosphate phospho alpha D ribosyltransferase glutamate amidating | H2O + PRPP + L Glutamine → PPi + H plus + L Glutamate + 5 Phosphoribosylamine | cytosol_0 | - | - | -
R05225 | 4 ATP + 4 H2O + Adenosyl cobyrinate diamide + 4 L Glutamine → 4 H plus + 4 ADP + 4 Phosphate + 4 L Glutamate + Adenosylcobyric acid | cytosol_0 | - | - | -
adenosylcobyric acid R 1 aminopropan 2 ol ligase ADP forming | ATP + Adenosylcobyric acid + 1 Aminopropan 2 ol → H plus + ADP + Phosphate + Adenosyl cobinamide | cytosol_0 | - | - | -
R06558 | GTP + Adenosyl cobinamide → H plus + GDP + Adenosyl cobinamide phosphate | cytosol_0 | - | - | -
R05222 | GTP + Adenosyl cobinamide phosphate → PPi + H plus + Adenosylcobinamide GDP | cytosol_0 | - | - | -
UTP L glutamine amido ligase ADP forming | ATP + H2O + UTP + L Glutamine → 2 H plus + ADP + Phosphate + L Glutamate + CTP | cytosol_0 | - | - | -
isohexadecanoyl phosphatidate cytidylyltransferase | CTP + 1 2 diisohexadecanoyl sn glycerol 3 phosphate → PPi + H plus + CDP 1 2 diisohexadecanoylglycerol | cytosol_0 | - | - | -
CDP diacylglycerol synthetase n C14 1 | CTP + 1 2 ditetradec 7 enoyl sn glycerol 3 phosphate → PPi + H plus + CDP 1 2 ditetradec 7 enoylglycerol | cytosol_0 | - | - | -
isotetradecanoyl phosphatidate cytidylyltransferase | CTP + 1 2 diisotetradecanoyl sn glycerol 3 phosphate → PPi + H plus + CDP 1 2 diisotetradecanoylglycerol | cytosol_0 | - | - | -
CDP diacylglycerol synthetase n C18 0 | CTP + 1 2 dioctadecanoyl sn glycerol 3 phosphate → PPi + H plus + CDP 1 2 dioctadecanoylglycerol | cytosol_0 | - | - | -
Phosphatidylserine syntase n C18 0 | L Serine + CDP 1 2 dioctadecanoylglycerol → 2 H plus + CMP + phosphatidylserine dioctadecanoyl | cytosol_0 | - | - | -
CDP diacylglycerol synthetase n C12 0 | CTP + 1 2 didodecanoyl sn glycerol 3 phosphate → PPi + H plus + CDP 1 2 didodecanoylglycerol | cytosol_0 | - | - | -
CDP diacylglycerol synthetase n C16 1 | CTP + 1 2 dihexadec 9 enoyl sn glycerol 3 phosphate → PPi + H plus + CDP 1 2 dihexadec 9 enoylglycerol | cytosol_0 | - | - | -
anteisopentadecanoyl phosphatidate cytidylyltransferase | CTP + 1 2 dianteisopentadecanoyl sn glycerol 3 phosphate → PPi + H plus + CDP 1 2 dianteisopentadecanoylglycerol | cytosol_0 | - | - | -
anteisoheptadecanoyl phosphatidate cytidylyltransferase | CTP + 1 2 dianteisoheptadecanoyl sn glycerol 3 phosphate → PPi + H plus + CDP 1 2 dianteisoheptadecanoylglycerol | cytosol_0 | - | - | -
CTP 2 C Methyl D erythritol 4 phosphate cytidylyltransferase | CTP + 2 C methyl D erythritol4 phosphate → PPi + 4 cytidine5 diphospho 2 C methyl D erythritol | cytosol_0 | - | - | -
ATP 4 Cytidine 5 diphospho 2 C methyl D erythritol 2 phosphotransferase | ATP + 4 cytidine5 diphospho 2 C methyl D erythritol → H plus + ADP + 2 phospho 4 cytidine5 diphospho 2 C methyl D erythritol | cytosol_0 | - | - | -
CDP diacylglycerol synthetase n C18 1 | CTP + 1 2 dioctadec 11 enoyl sn glycerol 3 phosphate → PPi + H plus + CDP 1 2 dioctadec 11 enoylglycerol | cytosol_0 | - | - | -
CDP diacylglycerol synthetase n C16 0 | CTP + 1 2 dihexadecanoyl sn glycerol 3 phosphate → PPi + H plus + CDP 1 2 dihexadecanoylglycerol | cytosol_0 | - | - | -
isopentadecanoyl phosphatidate cytidylyltransferase | CTP + 1 2 diisopentadecanoyl sn glycerol 3 phosphate → PPi + H plus + CDP 1 2 diisopentadecanoylglycerol | cytosol_0 | - | - | -
isoheptadecanoyl phosphatidate cytidylyltransferase | CTP + 1 2 diisoheptadecanoyl sn glycerol 3 phosphate → PPi + H plus + CDP 1 2 diisoheptadecanoylglycerol | cytosol_0 | - | - | -
CDP diacylglycerol synthetase n C14 0 | CTP + 1 2 ditetradecanoyl sn glycerol 3 phosphate → PPi + H plus + CDP 1 2 ditetradecanoylglycerol | cytosol_0 | - | - | -
CTP diphosphohydrolase diphosphate forming | H2O + CTP → PPi + 2 H plus + CMP | cytosol_0 | - | - | -
L Glutamine amidohydrolase | H2O + L Glutamine → L Glutamate + NH3 | cytosol_0 | - | - | -
hydrogen carbonate L glutamine amido ligase ADP forming carbamate phosphorylating | 2 ATP + H2O + H2CO3 + L Glutamine → 2 H plus + 2 ADP + Phosphate + L Glutamate + Carbamoylphosphate | cytosol_0 | - | - | -
Carbamoyl phosphate L ornithine carbamoyltransferase | Ornithine + Carbamoylphosphate → H plus + Phosphate + Citrulline | cytosol_0 | - | - | -
L threonine ammonia lyase 2 oxobutanoate forming | L Threonine → NH3 + 2 Oxobutyrate | cytosol_0 | - | - | -
2R 3S 3 methylmalate NAD plus oxidoreductase | NADH + CO2 + 2 Oxobutyrate ⇌ NAD + D erythro 3 Methylmalate | cytosol_0 | - | - | -
acyl coenzyme A ligase | ATP + CoA + ocdca → PPi + H plus + AMP + strcoa | cytosol_0 | - | - | -
3R 3 hydroxymyristoyl acyl carrier protein UDP 3 O 3R 3 hydroxymyristoyl alpha D glucosamine N acetyltransferase | HMA + UDP 3 O beta hydroxymyristoyl D glucosamine → ACP + UDP 2 3 bis3 hydroxytetradecanoylglucosamine | cytosol_0 | - | - | -
UDP 2 3 bis3 hydroxytetradecanoylglucosamine 2 3 bis 3 hydroxytetradecanoyl alpha D glucosaminyl 1 phosphate 2 3 bis3 hydroxytetradecanoyl glucosaminyltransferase | UDP 2 3 bis3 hydroxytetradecanoylglucosamine + Lipid X ⇌ UDP + Lipid A disaccharide | cytosol_0 | - | - | -
ATP 2 3 2 3 tetrakis3 hydroxytetradecanoyl D glucosaminyl beta D 1 6 glucosaminyl alpha phosphate 4 O phosphotransferase | ATP + Lipid A disaccharide → H plus + ADP + Lipid IVA | cytosol_0 | - | - | -
UDP 2 3 bis3R 3 hydroxymyristoyl alpha D glucosamine 2 3 bis3R 3 hydroxymyristoyl beta D glucosaminyl 1 phosphate phosphohydrolase | H2O + UDP 2 3 bis3 hydroxytetradecanoylglucosamine → 2 H plus + UMP + Lipid X | cytosol_0 | - | - | -
S Adenosyl L methionine 1 precorrin 6Y C5 15 methyltransferase C 12 decarboxylating | 2 S Adenosyl L methionine + Precorrin 6B → 2 H plus + CO2 + 2 S Adenosyl homocysteine + Precorrin 8 | cytosol_0 | - | - | -
B2R09_Kbase.sbml_R_rxn03397_c0 | S Adenosyl L methionine + 2 Octaprenyl 6 methoxy 1 4 benzoquinone → H plus + S Adenosyl homocysteine + 2 Octaprenyl 3 methyl 6 methoxy 1 4 benzoquinone | cytosol_0 | - | - | -
sarcosine oxygen oxidoreductase demethylating | H2O + O2 + Sarcosine → Glycine + H2O2 + Formaldehyde | cytosol_0 | - | - | -
Geranyl diphosphate isopentenyl diphosphate geranyltrans transferase | Isopentenyldiphosphate + Geranyldiphosphate → PPi + H plus + Farnesyldiphosphate | cytosol_0 | - | - | -
2E 6E farnesyl diphosphate isopentenyl diphosphate farnesyltranstransferase adding 4 isopentenyl units | Farnesyldiphosphate + 4 Isopentenyldiphosphate → 4 PPi + 4 H plus + all trans Heptaprenyl diphosphate | cytosol_0 | - | - | -
R05611 | Isopentenyldiphosphate + all trans Heptaprenyl diphosphate → PPi + H plus + Farnesylfarnesylgeraniol | cytosol_0 | - | - | -
all trans octaprenyl diphosphate 4 hydroxybenzoate 3 octaprenyltransferase | 4 Hydroxybenzoate + Farnesylfarnesylgeraniol → PPi + H plus + 3 Octaprenyl 4 hydroxybenzoate | cytosol_0 | - | - | -
2E 6E farnesyl diphosphate isopentenyl diphosphate cistransferase adding 8 isopentenyl units | 7 Isopentenyldiphosphate + trans trans cis Geranylgeranyl diphosphate → 7 PPi + 7 H plus + Bactoprenyl diphosphate | cytosol_0 | - | - | -
Peptidoglycan subunit synthesis | Undecaprenyl diphospho N acetylmuramoyl N acetylglucosamine L ala D glu meso 2 6 diaminopimeloyl D ala D ala + Peptidoglycan polymer n 1 subunits ⇌ Bactoprenyl diphosphate + Peptidoglycan polymer n subunits | cytosol_0 | - | - | -
undecaprenyl diphosphate phosphohydrolase | H2O + Bactoprenyl diphosphate → 2 H plus + Phosphate + Undecaprenylphosphate | cytosol_0 | - | - | -
O3 acetyl L serine hydrogen sulfide 2 amino 2 carboxyethyltransferase | O Acetyl L serine + H2S → L Cysteine + Acetate | cytosol_0 | - | - | -
Uridine triphosphate pyrophosphohydrolase | H2O + UTP → PPi + 2 H plus + UMP | cytosol_0 | - | - | -
UTP ammonia ligase ADP forming | ATP + NH3 + UTP → 2 H plus + ADP + Phosphate + CTP | cytosol_0 | - | - | -
ATP UDP phosphotransferase | ATP + UDP ⇌ ADP + UTP | cytosol_0 | - | - | -
Nicotinate D ribonucleotide diphosphate phosphoribosyltransferase | PPi + Nicotinate ribonucleotide ⇌ PRPP + Niacin | cytosol_0 | - | - | -
AMP diphosphate phospho D ribosyltransferase | PRPP + Adenine → PPi + H plus + AMP | cytosol_0 | - | - | -
GMP diphosphate 5 phospho alpha D ribosyltransferase | PRPP + Guanine → PPi + H plus + GMP | cytosol_0 | - | - | -
Guanosine 5 monophosphate phosphohydrolase | H2O + GMP → Phosphate + Guanosine | cytosol_0 | - | - | -
Guanosine ribohydrolase | H2O + Guanosine ⇌ D Ribose + Guanine | cytosol_0 | - | - | -
Xanthosine ribohydrolase | H2O + Xanthosine ⇌ XAN + D Ribose | cytosol_0 | - | - | -